Galactose metabolism in an organism or community that the file does not name
Subsystem of SRR9274985.asm1 (Gibbons-Lab/2021_microbiome_course_data), a genome-scale metabolic model of an organism or community that the file does not name. It holds 3 reactions and 2 genes.
The model file names no subsystems; reactions are grouped by the subsystem or pathway that their identifiers have in BiGG, VMH, KEGG or MetaCyc, so a group may be only a fragment of its pathway.

1. Galactose-6-phosphate isomerase
   D-Galactose 6-phosphate ⇌ D-Tagatose 6-phosphate  (cytosol)

2. Galactose 1 phosphate uridylyltransferase, EC 2.7.7.10, 2.7.7.64
   Alpha-D-Galactose 1-phosphate + H+ + UTP ⇌ Diphosphate + UDPgalactose  (cytosol)
   Genes: k141_52_7

3. Raffinose galactohydrolase, EC 3.2.1.22
   H2O + Raffinose → D-Galactose + Sucrose  (cytosol)
   Genes: k141_21_6